tarmodel_spmobe4 (hongzhonglu/AlphaGEM), a genome-scale metabolic model of an organism or community that the file does not name: subsystems with one or two reactions

Ascospore biosynthesis
- H+ + NADPH + trans-2,trans-4-dodecadienoyl-CoA -> NADP(+) + trans-dodec-3-enoyl-CoA in the compartment p. 2,4-dienoyl-CoA reductase (trans-2,trans-4-dodecadienoyl-CoA) (EC 1.3.1.34), encoded by Q9URX0 or Q9Y6Z9 or O74470 or O74482 or Q10216 or O74628 or Q1MTR7 or Q09851. PMID 12697341.
- H+ + NADPH + trans-2,trans-4-tetradecadienoyl-CoA -> NADP(+) + trans-tetradec-3-enoyl-CoA in the compartment p. 2,4-dienoyl-CoA reductase (trans-2,trans-4-tetradecadienoyl-CoA) (EC 1.3.1.34), encoded by Q9URX0 or Q9Y6Z9 or O74470 or O74482 or Q10216 or O74628 or Q1MTR7 or Q09851. PMID 12697341.

Superoxide metabolism
- 2 H+ + 2 superoxide -> hydrogen peroxide + oxygen in the mitochondrion. superoxide:superoxide oxidoreductase (EC 1.15.1.1), encoded by Q9UQX0. added after new annotation (PR #142) | rxnDirection curated (PR #227)
- 2 H+ + 2 superoxide -> hydrogen peroxide + oxygen in the cytosol. superoxide:superoxide oxidoreductase (EC 1.15.1.1), encoded by P28758. added after new annotation (PR #142) | rxnDirection curated (PR #227)

Transport [m, v]
- Zn(2+) [mitochondrion] <-> Zn(2+) [vacuole]. Zinc transporter YKE4, encoded by O13918. added after new annotation (PR #142)

Other
- NADP(+) + (S)-benzoin <-> H+ + NADPH + benzil in the cytosol. Benzil reductase ((S)-benzoin forming) IRC24 (EC 1.1.1.320) (Increased recombination centers protein 24), encoded by Q9P7I6 or Q7Z9I2 or Q7Z9I4 or Q7Z9I3 or Q9P7B4 or O42866 or Q9Y6Z9 or O74482 or O14351. added after new annotation (PR #142)
- H2O + Benzamide <-> ammonium + Benzoate in the cytosol. Acylamide aminohydrolase (EC 3.5.1.4), encoded by Q8TFF9 or O59805. added after new annotation (PR #142)

Threonylcarbamoyladenosine metabolism
- ATP + bicarbonate + L-threonine -> diphosphate + H2O + L-Threonylcarbamoyladenylate in the cytosol. ATP:L-threonyl,bicarbonate adenylyltransferase (EC 2.7.7.87), encoded by O94530. added after new annotation (PR #142)

Peptidyl-diphthamide biosynthetic process
- ammonium + ATP + Peptide diphthine -> AMP + diphosphate + H+ + Peptide diphthamide in the cytosol. diphthine:ammonia ligase (AMP-forming) (EC 6.3.1.14), encoded by Q9USQ7. added after new annotation (PR #142)

Ascorbate and aldarate metabolism
- 2 H2O + NAD + D-Glucuronolactone -> 3 H+ + NADH + D-Glucarate in the cytosol. D-Glucuronolactone:NAD+ oxidoreductase (EC 1.2.1.3), encoded by Q9P7K9. added after new annotation (PR #142) | rxnDirection curated (PR #227)
- H2O + NAD + 4-Trimethylammoniobutanal <-> 2 H+ + NADH + 4-Trimethylammoniobutanoate in the cytosol. 4-Trimethylammoniobutanal:NAD+ 1-oxidoreductase; 4-Trimethylammoniobutanal:NAD+ oxidoreductase (EC 1.2.1.3), encoded by Q9P7K9. added after new annotation (PR #142) | model.S(601,3658) curated (PR #222)

Insect hormone biosynthesis
- H2O + NAD + 2-trans,6-trans-Farnesal <-> 2 H+ + NADH + Farnesoic acid in the cytosol. farnesal:NAD+ oxidoreductase (EC 1.2.1.3), encoded by Q9P7K9. added after new annotation (PR #142) | model.S(601,3668) curated (PR #222)

Taurine and hypotaurine metabolism
- H2O + cysteamine S-phosphate -> phosphate + cysteamine in the cytosol. alkaline phosphatase (EC 3.1.3.-), no gene assigned. added after the Biolog update (PR #149); rhea:37251;cysteamine S-phosphate_P Source
- oxygen + cysteamine -> H+ + hypotaurine in the cytosol. Cysteamine:oxygen oxidoreductase (EC 1.13.11.19), no gene assigned. added after the Biolog update (PR #149); rhea:14409;cysteamine S-phosphate_P Source